Sesquiterpenoid and triterpenoid biosynthesis in Geobacillus sp. (strain Y412MC52)
Subsystem of Path2Models BMID000000141119, a genome-scale metabolic model of Geobacillus sp. (strain Y412MC52). It holds 2 reactions and 2 genes.
The model assigns no subsystems; reactions are grouped by the KEGG pathway of their KEGG reaction, so a group may be only a fragment of its pathway. Arrows are two-way because the pipeline did not curate directions.

reaction | equation | compartment | EC | gene rule | PMID
squalene mutase (cyclizing) | squalene <-> hop-22(29)-ene | intracellular | 5.4.99.17 | GYMC52_1950 or MetaCyc_GH52_2039_MONOMER | -
squalene mutase (cyclizing) | H2O + squalene <-> hopan-22-ol | intracellular | 4.2.1.129, 5.4.99.17 | GYMC52_1950 | -